One subsystem of 1653434.9 (emmamglass/ProbioticsAndWomensHealth), a genome-scale metabolic model of Sellimonas intestinalis: 3 reactions and 8 genes.
The model file names no subsystems; reactions are grouped by the subsystem or pathway that their identifiers have in BiGG, VMH, KEGG or MetaCyc, so a group may be only a fragment of its pathway.
Identifiers like csci:HDCHBGLK_00499 are KEGG genes, often of other species, which seem to stand in for this genome's matching genes.

- 1-Alcohol + NAD <=> RCHO + NADH + H+ in the cytosol. primary_alcohol:NAD+ oxidoreductase (EC 1.1.1.1, 1.1.1.71), encoded by csci:HDCHBGLK_00499 or blab:EYS05_02125 or sbu:SpiBuddy_2716 or bfr:BF1290.
- H2O + NAD + RCHO <=> Fatty acid + NADH + 2 H+ in the cytosol. Aldehyde:NAD+ oxidoreductase (EC 1.2.1.3, 1.2.1.5), encoded by eel:EUBELI_00427 or dov:DSCO28_43750 or dsy:DSY1102.
- FAD + Butyryl-CoA <=> Crotonyl-CoA + FADH2 in the cytosol. Butanoyl-CoA:oxygen 2-oxidoreductase (EC 1.3.3.6, 1.3.8.1, 1.3.99.-), encoded by fnu:FN1424.

Subsystem: Fatty Acid Degradation